Phosphatidylcholine Biosynthesis PC(20:2(11Z,14Z)/22:5(7Z,10Z,13Z,16Z,19Z)) (SMP0080756, PW081772)

Organism: Bos taurus
Category: Metabolite Pathway / Metabolic
Propagated by homology from SMP0014646

Description:
Phosphatidylcholines (PC) are a class of phospholipids that incorporate a phosphocholine headgroup into a diacylglycerol backbone. They are the most abundant phospholipid in eukaryotic cell membranes and has both structural and signalling roles. In eukaryotes, there exist two phosphatidylcholine biosynthesis pathways: the Kennedy pathway and the methylation pathway. The Kennedy pathway begins with the direct phosphorylation of free choline into phosphocholine followed by conversion into CDP-choline and subsequently phosphatidylcholine. It is the major synthesis route in animals. The methylation pathway involves the 3 successive methylations of phosphatidylethanolamine to form phosphatidylcholine. The first reaction of the Kennedy pathway involves the cytosol-localized enzyme choline/ethanolamine kinase catalyzing the conversion of choline into phosphocholine. Second, choline-phosphate cytidylyltransferase, localized to the endoplasmic reticulum membrane, catalyzes the conversion of phosphocholine to CDP-choline. Last, choline/ethanolaminephosphotransferase catalyzes phosphatidylcholine biosynthesis from CDP-choline. It requires either magnesium or manganese ions as cofactors. A parallel Kennedy pathway forms phosphatidylethanolamine from ethanolamine - the only difference being a different enzyme, ethanolamine-phosphate cytidylyltransferase, catalyzing the second step. Phosphatidylethanolamine is also synthesized from phosphatidylserine in the mitochondrial membrane by phosphatidylserine decarboxylase. Phosphatidylethanolamine funnels into the methylation pathway in which phosphatidylethanolamine N-methyltransferase (PEMT) then catalyzes three sequential N-methylation steps to convert phosphatidylethanolamine to phosphatidylcholine. PEMT uses S-adenosyl-L-methionine as a methyl donor.

Proteins:
Phosphatidylethanolamine N-methyltransferase (PEMT, Q7YRH6); Phosphatidylserine decarboxylase proenzyme, mitochondrial (PISD, Q58DH2); Ethanolamine-phosphate cytidylyltransferase (PCYT2, Q5EA75); Choline kinase alpha (CHKA, F1MI39); Ethanolaminephosphotransferase 1 (SELENOI, Q17QM4)

Metabolites:
Adenosine diphosphate; Adenosine triphosphate; CDP-Choline; CDP-Ethanolamine; Carbon dioxide; Choline; Cytidine monophosphate; Cytidine triphosphate; DG(20:2(11Z,14Z)/22:5(7Z,10Z,13Z,16Z,19Z)/0:0); Ethanolamine; Hydrogen Ion; O-Phosphoethanolamine; PC(20:2(11Z,14Z)/22:5(7Z,10Z,13Z,16Z,19Z)); PE(20:2(11Z,14Z)/22:5(7Z,10Z,13Z,16Z,19Z)); PE-NMe(20:2(11Z,14Z)/22:5(7Z,10Z,13Z,16Z,19Z)); PE-NMe2(20:2(11Z,14Z)/22:5(7Z,10Z,13Z,16Z,19Z)); PS(20:2(11Z,14Z)/22:5(7Z,10Z,13Z,16Z,19Z)); Phosphorylcholine; Pyrophosphate; S-Adenosylhomocysteine; S-Adenosylmethionine

Reactions:
1. PS(20:2(11Z,14Z)/22:5(7Z,10Z,13Z,16Z,19Z)) => PE(20:2(11Z,14Z)/22:5(7Z,10Z,13Z,16Z,19Z)) + Carbon dioxide; catalyst: Phosphatidylserine decarboxylase proenzyme, mitochondrial (PISD)
2. Transport: PE(20:2(11Z,14Z)/22:5(7Z,10Z,13Z,16Z,19Z)) [Mitochondrial Inner Membrane] => PE(20:2(11Z,14Z)/22:5(7Z,10Z,13Z,16Z,19Z)) [Mitochondrial membrane]
3. Transport: PE(20:2(11Z,14Z)/22:5(7Z,10Z,13Z,16Z,19Z)) [Endoplasmic Reticulum Membrane] => PE(20:2(11Z,14Z)/22:5(7Z,10Z,13Z,16Z,19Z)) [Mitochondrial membrane]
4. PE(20:2(11Z,14Z)/22:5(7Z,10Z,13Z,16Z,19Z)) + S-Adenosylmethionine => S-Adenosylhomocysteine + PE-NMe(20:2(11Z,14Z)/22:5(7Z,10Z,13Z,16Z,19Z)); catalyst: Phosphatidylethanolamine N-methyltransferase (PEMT)
5. PE-NMe(20:2(11Z,14Z)/22:5(7Z,10Z,13Z,16Z,19Z)) + S-Adenosylmethionine => S-Adenosylhomocysteine + PE-NMe2(20:2(11Z,14Z)/22:5(7Z,10Z,13Z,16Z,19Z)); catalyst: Phosphatidylethanolamine N-methyltransferase (PEMT); EC 2.1.1.71
6. S-Adenosylmethionine + PE-NMe2(20:2(11Z,14Z)/22:5(7Z,10Z,13Z,16Z,19Z)) => S-Adenosylhomocysteine + PC(20:2(11Z,14Z)/22:5(7Z,10Z,13Z,16Z,19Z)); catalyst: Phosphatidylethanolamine N-methyltransferase (PEMT); EC 2.1.1.71
7. Transport: PC(20:2(11Z,14Z)/22:5(7Z,10Z,13Z,16Z,19Z)) [Endoplasmic Reticulum Membrane] => PC(20:2(11Z,14Z)/22:5(7Z,10Z,13Z,16Z,19Z)) [Mitochondrial membrane]
8. Ethanolamine + Adenosine triphosphate => Adenosine diphosphate + Hydrogen Ion + O-Phosphoethanolamine; catalyst: Choline kinase alpha (CHKA); EC 2.7.1.82
9. Cytidine triphosphate + O-Phosphoethanolamine => CDP-Ethanolamine + Pyrophosphate; catalyst: Ethanolamine-phosphate cytidylyltransferase (PCYT2); EC 2.7.7.14
10. CDP-Ethanolamine + DG(20:2(11Z,14Z)/22:5(7Z,10Z,13Z,16Z,19Z)/0:0) => Cytidine monophosphate + PE(20:2(11Z,14Z)/22:5(7Z,10Z,13Z,16Z,19Z)); catalyst: Ethanolaminephosphotransferase 1 (SELENOI)
11. Choline + Adenosine triphosphate => Adenosine diphosphate + Phosphorylcholine; catalyst: Choline kinase alpha (CHKA)
12. Cytidine triphosphate + Phosphorylcholine => CDP-Choline + Pyrophosphate; catalyst: Ethanolamine-phosphate cytidylyltransferase (PCYT2); EC 2.7.7.15
13. DG(20:2(11Z,14Z)/22:5(7Z,10Z,13Z,16Z,19Z)/0:0) + CDP-Choline => Cytidine monophosphate + PC(20:2(11Z,14Z)/22:5(7Z,10Z,13Z,16Z,19Z)) + Hydrogen Ion; catalyst: Ethanolaminephosphotransferase 1 (SELENOI)

References:
PMID 16305752, PMID 19393038, PMID 6859873